Cyanoamino acid metabolism in Haemophilus parasuis serovar 5 (strain SH0165)
Subsystem of Path2Models BMID000000140613, a genome-scale metabolic model of Haemophilus parasuis serovar 5 (strain SH0165). It holds 3 reactions and 6 genes.
The model assigns no subsystems; reactions are grouped by the KEGG pathway of their KEGG reaction, so a group may be only a fragment of its pathway. Arrows are two-way because the pipeline did not curate directions.

- (6R)-5,10-methylenetetrahydrofolate + H2O + glycine <-> L-serine + (6S)-5,6,7,8-tetrahydrofolate in the intracellular. 5,10-Methylenetetrahydrofolate:glycine hydroxymethyltransferase (EC 2.1.2.1), encoded by HAPS_0379 or MetaCyc_GH24_379_MONOMER.
- H(+) + diphosphate(3-) + AMP + L-asparagine zwitterion <-> NH4(+) + ATP + L-aspartate(1-) in the intracellular. L-aspartate:ammonia ligase (AMP-forming) (EC 6.3.1.1, 6.3.5.4), encoded by HAPS_1959 or HAPS_0495 or MetaCyc_GH24_1959_MONOMER.
- NH4(+) + L-aspartate(1-) <-> L-asparagine zwitterion + H2O in the intracellular. L-Asparagine amidohydrolase (EC 3.5.1.1, 3.5.1.38, 3.5.5.4), encoded by HAPS_0495 or HAPS_1959 or MetaCyc_GH24_495_MONOMER.

Genes: HAPS_1959, HAPS_0495, MetaCyc_GH24_1959_MONOMER, MetaCyc_GH24_495_MONOMER, HAPS_0379, MetaCyc_GH24_379_MONOMER